One subsystem of gapfilled_cpd11461_c0 (C-CoMP-STC/GEM-mit1002), a genome-scale metabolic model of an organism or community that the file does not name: 3 reactions and 5 genes.
The model file names no subsystems; reactions are grouped by the subsystem or pathway that their identifiers have in BiGG, VMH, KEGG or MetaCyc, so a group may be only a fragment of its pathway.

1. 5-demethylubiquinone-8 methyltransferase, EC 2.1.1.64
   S-Adenosyl-L-methionine + 2-Octaprenyl-3-methyl-5-hydroxy-6-methoxy-1,4-benzoquinol ⇌ S-Adenosyl-homocysteine + H+ + Ubiquinol-8  (cytosol)
   Genes: 3656 or 2109

2. 2-Octaprenyl-6-methoxy-benzoquinol methylase, EC 2.1.1.201
   S-Adenosyl-L-methionine + 2-Octaprenyl-6-methoxy-1,4-benzoquinol ⇌ S-Adenosyl-homocysteine + H+ + 2-Octaprenyl3-methyl-6-methoxy- 1,4-benzoquinol  (cytosol)
   Genes: 3512

3. GTP 7,8-8,9-dihydrolase, EC 3.5.4.16
   H2O + GTP → Formate + H+ + 7,8-Dihydroneopterin 3'-triphosphate  (cytosol)
   Genes: 3740 or 3636

Subsystem: superpathway of chorismate metabolism